AGORA2 Helicobacter pylori GAM254Ai: Glutathione metabolism
Organism: Helicobacter pylori GAM254Ai
8 reactions and 5 genes.
Reactions are grouped by the subsystem they have in other AGORA2 strains.

1. (5-Glutamyl)-peptide:amino-acid 5-glutamyltransferase (5GLUP5T1), EC 2.3.2.2
   L-3-Cyanoalanine + L-glutamate + H+ ⇌ gamma-Glutamyl-beta-cyanoalanine + H2O  (cytoplasm)
   Genes: HMPREF1415_RS10270
   MetaNetX MNXR74185

2. (5-Glutamyl)-peptide:amino-acid 5-glutamyltransferase (5GLUP5T2), EC 2.3.2.2
   L-3-Cyanoalanine + L-glutamate + 2 H+ → gamma-Glutamyl-3-aminopropiononitrile + CO2 + H2O  (cytoplasm)
   Genes: HMPREF1415_RS10270
   MetaNetX MNXR79647

3. Alanyl Aminopeptidase (Cys-Gly) (AMPTASECG), EC 3.4.11.1, 3.4.11.2, 3.4.11.23, 3.4.13.-, 3.4.13.18
   L-cysteinylglycine + H2O → L-cysteine + Glycine  (cytoplasm)
   Genes: HMPREF1415_RS07190 or HMPREF1415_RS04625
   Rhea 28786; KEGG R00899; MetaNetX MNXR95828

4. Gamma-Glutamylcysteine Synthetase (GLUCYS), EC 6.3.2.2
   ATP + L-cysteine + L-glutamate → ADP + gamma-L-Glutamyl-L-cysteine + H+ + phosphate  (cytoplasm)
   Rhea 13288; KEGG R00894; MetaNetX MNXR100074

5. Glutathione Synthetase (GTHS), EC 6.3.2.3
   ATP + gamma-L-Glutamyl-L-cysteine + Glycine → ADP + Reduced glutathione + H+ + phosphate  (cytoplasm)
   Rhea 13560; KEGG R00497; MetaNetX MNXR100450

6. Glutathione:poly(4-glutamyl-cysteinyl)glycine 4-glutamylcysteinyltransferase (PGCGGCT)
   (gamma-Glutamylcysteine)n-glycine + Reduced glutathione ⇌ [Glu(-Cys)]n+1-Gly + Glycine  (cytoplasm)
   Genes: WP_001951790.1

7. Gamma-glutamyltransferase (GGTA), EC 2.3.2.2
   L-cysteinylglycine + L-glutamate → Reduced glutathione + H2O  (cytoplasm)
   Genes: HMPREF1415_RS10270
   MetaNetX MNXR31648

8. trypanothione:hydroperoxide oxidoreductase (TPTHOR)
   N1,N8-Bis(glutathionyl)spermidine + Hydroperoxide ⇌ H2O + ROH + Trypanothione disulfide  (cytoplasm)
   Genes: WP_000412964.1

Genes: HMPREF1415_RS10270, HMPREF1415_RS07190, HMPREF1415_RS04625, WP_001951790.1, WP_000412964.1